One subsystem of AGORA2 Eubacterium rectale ERR1022318, a genome-scale metabolic model of Eubacterium rectale ERR1022318, version 2.01: 6 reactions and 10 genes.

- D-Glutamate <-> L-glutamate in the cytosol. glutamate racemase (EC 5.1.1.3), encoded by ERR1022318.contigs.RAST.CDS.2205. MetaNetX MNXR31606.
- ATP + L-glutamate + Ammonium -> ADP + L-glutamine + H+ + phosphate in the cytosol. Glutamine Synthetase (EC 6.3.1.2), encoded by ERR1022318.contigs.RAST.CDS.2221 or ERR1022318.contigs.RAST.CDS.1912. Rhea 16172; KEGG R00253; MetaNetX MNXR100024.
- L-glutamine + H2O -> L-glutamate + Ammonium in the cytosol. glutaminase (EC 1.4.1.13, 1.4.7.1, 3.5.1.2, 3.5.1.38, 4.3.3.6, 6.3.4.2, 6.3.5.2, 6.3.5.4, 6.3.5.5), encoded by ERR1022318.contigs.RAST.CDS.2774. Rhea 15892; KEGG R00256; MetaNetX MNXR100030.
- L-glutamate + H+ -> 4-Aminobutanoate + CO2 in the cytosol. Glutamate Decarboxylase (EC 4.1.1.15), no gene assigned. Rhea 17788; KEGG R00261; MetaNetX MNXR95942.
- L-glutamate + H2O + NADP+ <-> 2-Oxoglutarate + H+ + NADPH + Ammonium in the cytosol. glutamate dehydrogenase (NADP) (EC 1.4.1.4), encoded by ERR1022318.contigs.RAST.CDS.1173. MetaNetX MNXR82980.
- 2 L-glutamate + NADP+ <-> 2-Oxoglutarate + L-glutamine + H+ + NADPH in the cytosol. L-Glutamate:NADP+ oxidoreductase (transaminating) (EC 1.4.1.13), encoded by ERR1022318.contigs.RAST.CDS.1654 and (ERR1022318.contigs.RAST.CDS.1653 or ERR1022318.contigs.RAST.CDS.3086 or ERR1022318.contigs.RAST.CDS.1327 or ERR1022318.contigs.RAST.CDS.892). MetaNetX MNXR31609.

Subsystem: Glutamate metabolism